D-Glutamine and D-glutamate metabolism in Acidovorax sp. Leaf84
Subsystem of Acidovorax_sp__Leaf84_SEED_model (roschlec/phdproject), a genome-scale metabolic model of Acidovorax sp. Leaf84. It holds 4 reactions and 5 genes.
The model file names no subsystems; reactions are grouped by the subsystem or pathway that their identifiers have in BiGG, VMH, KEGG or MetaCyc, so a group may be only a fragment of its pathway.

1. UDP-N-acetylmuramate:L-alanine ligase (ADP-forming) (rxn02286_c0), EC 6.3.2.8
   ATP + L-Alanine + UDP-MurNAc -> ADP + Phosphate + H+ + UDP-N-acetylmuramoyl-L-alanine  (cytosol_0)
   Genes: fig|1736240.5.peg.2098

2. UDP-N-acetylmuramoyl-L-alanine:D-glutamate ligase(ADP-forming) (rxn02008_c0), EC 6.3.2.9
   ATP + D-Glutamate + UDP-N-acetylmuramoyl-L-alanine -> ADP + Phosphate + H+ + UDP-N-acetylmuramoyl-L-alanyl-D-glutamate  (cytosol_0)
   Genes: fig|1736240.5.peg.2095

3. glutamate racemase (rxn00193_c0), EC 5.1.1.3
   L-Glutamate <-> D-Glutamate  (cytosol_0)
   Genes: fig|1736240.5.peg.3612 or fig|1736240.5.peg.2078

4. D glutamate hydro lyase cyclizing 5 oxo D proline forming (rxn01157_c0), EC 4.2.1.48
   D-Glutamate <-> H2O + 5-Oxo-D-proline  (cytosol_0)
   Genes: fig|1736240.5.peg.1374